Model Exported from COBRA Toolbox (hongzhonglu/yeast_GEM_multi_omics_analysis): Biosynthesis of unsaturated fatty acids
Organism: Saccharomyces cerevisiae S288C
44 reactions and 9 genes.

1. peroxisomal acyl-CoA thioesterase (r_0844)
   decanoyl-CoA + H2O → CoA + decanoate + H+  (cytoplasm)
   Genes: TES1

2. peroxisomal acyl-CoA thioesterase (r_0845)
   H2O + lauroyl-CoA → CoA + H+ + laurate  (cytoplasm)
   Genes: TES1

3. peroxisomal acyl-CoA thioesterase (r_0847)
   H2O + palmitoyl-CoA → CoA + H+ + palmitate  (cytoplasm)
   Genes: TES1

4. peroxisomal acyl-CoA thioesterase (r_0848)
   H2O + myristoyl-CoA → CoA + H+ + myristate  (cytoplasm)
   Genes: TES1

5. peroxisomal acyl-CoA thioesterase (r_0849)
   H2O + stearoyl-CoA → CoA + H+ + stearate  (cytoplasm)
   Genes: TES1

6. peroxisomal acyl-CoA thioesterase (r_0850)
   H2O + octanoyl-CoA → CoA + H+ + octanoate  (cytoplasm)
   Genes: TES1

7. enoyl-ACP reductase (butanoyl-ACP) (r_2151)
   H+ + NADPH + trans-but-2-enoyl-ACP → NADP(+) + butanoyl-ACP  (cytoplasm)
   Genes: ETR1

8. enoyl-ACP reductase (hexanoyl-ACP) (r_2152)
   H+ + NADPH + trans-hex-2-enoyl-ACP → NADP(+) + hexanoyl-ACP  (cytoplasm)
   Genes: ETR1

9. enoyl-ACP reductase (octanoyl-ACP) (r_2153)
   H+ + NADPH + trans-oct-2-enoyl-ACP → NADP(+) + octanoyl-ACP  (cytoplasm)
   Genes: ETR1

10. elongase I (3-oxotetradecanoyl-CoA) (r_2154)
   lauroyl-CoA + malonyl-CoA + H+ → CO2 + CoA + 3-oxotetradecanoyl-CoA  (cytoplasm)
   Genes: ELO1

11. B-ketoacyl-CoA reductase ((S)-3-hydroxytetradecanoyl-CoA) (r_2161)
   H+ + 3-oxotetradecanoyl-CoA + NADPH → NADP(+) + (S)-3-hydroxytetradecanoyl-CoA  (cytoplasm)
   Genes: IFA38

12. B-hydroxyacyl-CoA dehydratase (trans-tetradec-2-enoyl-CoA) (r_2168)
   (S)-3-hydroxytetradecanoyl-CoA ⇌ H2O + trans-tetradec-2-enoyl-CoA  (cytoplasm)
   Genes: PHS1

13. trans-2-enoyl-CoA reductase (n-C14:0CoA) (r_2175)
   H+ + NADPH + trans-tetradec-2-enoyl-CoA → myristoyl-CoA + NADP(+)  (cytoplasm)
   Genes: TSC13

14. elongase I (3-oxopalmitoyl-CoA) (r_2155)
   malonyl-CoA + H+ + myristoyl-CoA → CO2 + CoA + 3-oxopalmitoyl-CoA  (cytoplasm)
   Genes: ELO1

15. B-ketoacyl-CoA reductase ((S)-3-hydroxypalmitoyl-CoA) (r_2162)
   H+ + 3-oxopalmitoyl-CoA + NADPH → NADP(+) + (S)-3-hydroxypalmitoyl-CoA  (cytoplasm)
   Genes: IFA38

16. B-hydroxyacyl-CoA dehydratase (trans-hexadec-2-enoyl-CoA) (r_2169)
   (S)-3-hydroxypalmitoyl-CoA ⇌ H2O + trans-hexadec-2-enoyl-CoA  (cytoplasm)
   Genes: PHS1

17. trans-2-enoyl-CoA reductase (n-C16:0CoA) (r_2176)
   H+ + NADPH + trans-hexadec-2-enoyl-CoA → palmitoyl-CoA + NADP(+)  (cytoplasm)
   Genes: TSC13

18. elongase II (3-oxooctadecanoyl-CoA) (r_2156)
   malonyl-CoA + H+ + palmitoyl-CoA → CO2 + CoA + 3-oxooctadecanoyl-CoA  (cytoplasm)
   Genes: ELO2

19. B-ketoacyl-CoA reductase (3-hydroxyoctadecanoyl-CoA) (r_2163)
   H+ + 3-oxooctadecanoyl-CoA + NADPH → NADP(+) + 3-hydroxyoctadecanoyl-CoA  (cytoplasm)
   Genes: IFA38

20. B-hydroxyacyl-CoA dehydratase (trans-octadec-2-enoyl-CoA) (r_2170)
   3-hydroxyoctadecanoyl-CoA ⇌ H2O + trans-octadec-2-enoyl-CoA  (cytoplasm)
   Genes: PHS1

21. trans-2-enoyl-CoA reductase (n-C18:0CoA) (r_2177)
   H+ + NADPH + trans-octadec-2-enoyl-CoA → stearoyl-CoA + NADP(+)  (cytoplasm)
   Genes: TSC13

22. elongase II or III (3-oxoicosanoyl-CoA) (r_2157)
   malonyl-CoA + H+ + stearoyl-CoA → CO2 + CoA + 3-oxoicosanoyl-CoA  (cytoplasm)
   Genes: ELO2 or ELO3

23. B-ketoacyl-CoA reductase (3-hydroxyicosanoyl-CoA) (r_2164)
   H+ + 3-oxoicosanoyl-CoA + NADPH → NADP(+) + 3-hydroxyicosanoyl-CoA  (cytoplasm)
   Genes: IFA38

24. B-hydroxyacyl-CoA dehydratase (trans-icos-2-enoyl-CoA) (r_2171)
   3-hydroxyicosanoyl-CoA ⇌ H2O + trans-icos-2-enoyl-CoA  (cytoplasm)
   Genes: PHS1

25. trans-2-enoyl-CoA reductase (n-C20:0CoA) (r_2178)
   H+ + NADPH + trans-icos-2-enoyl-CoA → icosanoyl-CoA + NADP(+)  (cytoplasm)
   Genes: TSC13

26. elongase II or III (3-oxodocosanoyl-CoA) (r_2158)
   malonyl-CoA + H+ + icosanoyl-CoA → CO2 + CoA + 3-oxodocosanoyl-CoA  (cytoplasm)
   Genes: ELO2 or ELO3

27. B-ketoacyl-CoA reductase (3-hydroxydocosanoyl-CoA) (r_2165)
   H+ + 3-oxodocosanoyl-CoA + NADPH → NADP(+) + 3-hydroxydocosanoyl-CoA  (cytoplasm)
   Genes: IFA38

28. B-hydroxyacyl-CoA dehydratase (trans-docos-2-enoyl-CoA) (r_2172)
   3-hydroxydocosanoyl-CoA ⇌ H2O + trans-docos-2-enoyl-CoA  (cytoplasm)
   Genes: PHS1

29. trans-2-enoyl-CoA reductase (n-C22:0CoA) (r_2179)
   H+ + NADPH + trans-docos-2-enoyl-CoA → docosanoyl-CoA + NADP(+)  (cytoplasm)
   Genes: TSC13

30. elongase II or III (3-oxotetracosanoyl-CoA) (r_2159)
   malonyl-CoA + H+ + docosanoyl-CoA → CO2 + CoA + 3-oxotetracosanoyl-CoA  (cytoplasm)
   Genes: ELO2 or ELO3

31. B-ketoacyl-CoA reductase (3-hydroxytetracosanoyl-CoA) (r_2166)
   H+ + 3-oxotetracosanoyl-CoA + NADPH → NADP(+) + 3-hydroxytetracosanoyl-CoA  (cytoplasm)
   Genes: IFA38
   Note: MetaNetX ID curated (PR #220)

32. B-hydroxyacyl-CoA dehydratase (trans-tetracos-2-enoyl-CoA) (r_2173)
   3-hydroxytetracosanoyl-CoA → H2O + trans-tetracos-2-enoyl-CoA  (cytoplasm)
   Genes: PHS1
   Note: MetaNetX ID curated (PR #220) | rxnDirection curated (PR #227)

33. trans-2-enoyl-CoA reductase (n-C24:0CoA) (r_2180)
   H+ + NADPH + trans-tetracos-2-enoyl-CoA → tetracosanoyl-CoA + NADP(+)  (cytoplasm)
   Genes: TSC13

34. elongase III (3-oxohexacosanoyl-CoA) (r_2160)
   malonyl-CoA + H+ + tetracosanoyl-CoA → CO2 + CoA + 3-oxohexacosanoyl-CoA  (cytoplasm)
   Genes: ELO3

35. B-ketoacyl-CoA reductase ((S)-3-hydroxyhexacosanoyl-CoA) (r_2167)
   H+ + 3-oxohexacosanoyl-CoA + NADPH → NADP(+) + (S)-3-hydroxyhexacosanoyl-CoA  (cytoplasm)
   Genes: IFA38

36. B-hydroxyacyl-CoA dehydratase (trans-hexacos-2-enoyl-CoA) (r_2174)
   (S)-3-hydroxyhexacosanoyl-CoA ⇌ H2O + trans-hexacos-2-enoyl-CoA  (cytoplasm)
   Genes: PHS1

37. trans-2-enoyl-CoA reductase (n-C26:0CoA) (r_2181)
   H+ + NADPH + trans-hexacos-2-enoyl-CoA → NADP(+) + hexacosanoyl-CoA  (cytoplasm)
   Genes: TSC13

38. stearoyl-CoA desaturase (n-C18:0CoA -> n-C18:1CoA), ER membrane (r_2183)
   H+ + stearoyl-CoA + oxygen + NADH → 2 H2O + NAD + oleoyl-CoA  (cytoplasm)
   Genes: OLE1

39. palmitoyl-CoA desaturase (n-C16:0CoA -> n-C16:1CoA), ER membrane (r_2182)
   H+ + palmitoyl-CoA + oxygen + NADH → 2 H2O + palmitoleoyl-CoA(4-) + NAD  (cytoplasm)
   Genes: OLE1

40. peroxisomal acyl-CoA thioesterase (4:0) (r_2232)
   H2O + butanoyl-CoA → CoA + 5 H+ + butyrate  (cytoplasm)
   Genes: TES1
   Note: model.S(608,926) curated (PR #222)

41. peroxisomal acyl-CoA thioesterase (6:0) (r_2233)
   H2O + hexanoyl-CoA → CoA + 5 H+ + hexanoate  (cytoplasm)
   Genes: TES1
   Note: model.S(608,927) curated (PR #222)

42. peroxisomal acyl-CoA thioesterase (16:1) (r_2234)
   H2O + palmitoleoyl-CoA(4-) → CoA + H+ + palmitoleate  (cytoplasm)
   Genes: TES1

43. peroxisomal acyl-CoA thioesterase (18:1) (r_2235)
   H2O + oleoyl-CoA → CoA + H+ + oleate  (cytoplasm)
   Genes: TES1

44. palmitoyl-CoA hydrolase (r_4583)
   H2O + trans-2,cis-9-octadecadienoyl-CoA → CoA + H+ + (9Z,12Z)-octadecadienoate  (cytoplasm)
   Note: metabolites observed in metabolomics data (PR #156)